One subsystem of AGORA2 Cutibacterium acnes HL027PA2, a genome-scale metabolic model of Cutibacterium acnes HL027PA2, version 2.01: 14 reactions and 23 genes.

1. 4-amino-5-hydroxymethyl-2-methylpyrimidine synthetase
   5-amino-1-(5-phospho-D-ribosyl)imidazole + H2O → 4-Amino-5-hydroxymethyl-2-methylpyrimidine + glycolaldehyde + 0.5 O2 + phosphate  (cytosol)

2. hydroxymethylpyrimidine kinase (ATP), EC 2.7.1.49
   4-Amino-5-hydroxymethyl-2-methylpyrimidine + ATP → 4-Amino-2-methyl-5-phosphomethylpyrimidine + ADP + H+  (cytosol)
   Genes: HMPREF9610_RS0111505

3. phosphomethylpyrimidine kinase, EC 2.7.4.7
   4-Amino-2-methyl-5-phosphomethylpyrimidine + ATP → 2-Methyl-4-amino-5-hydroxymethylpyrimidine diphosphate + ADP  (cytosol)
   Genes: 765112.3.1577_18.peg or 765112.3.1950_18.peg

4. thiamine-phosphate diphosphorylase, EC 2.5.1.3
   2-Methyl-4-amino-5-hydroxymethylpyrimidine diphosphate + 4-Methyl-5-(2-phosphoethyl)-thiazole + H+ → Diphosphate + Thiamin monophosphate  (cytosol)
   Genes: HMPREF9610_RS02100 or HMPREF9610_RS07780

5. Thiamin Phosphatase, EC 3.1.3.1, 3.1.3.100, 3.1.3.2
   H2O + Thiamin monophosphate → phosphate + Thiamin  (cytosol)
   Genes: WP_032497236.1

6. thiamine kinase, EC 2.7.1.89
   ATP + Thiamin → ADP + H+ + Thiamin monophosphate  (cytosol)
   Genes: WP_002516658.1

7. thiamine-phosphate kinase, EC 2.7.4.16
   ATP + Thiamin monophosphate → ADP + Thiamine diphosphate  (cytosol)
   Genes: HMPREF9610_RS10035 or WP_002515338.1

8. Thiamine-phosphate diphosphorylase
   2-Methyl-4-amino-5-hydroxymethylpyrimidine diphosphate + 4-Methyl-5-[2-(phosphonooxy)ethyl]-1,3-thiazole-2-carboxylate + 2 H+ ⇌ CO2 + Diphosphate + Thiamin monophosphate  (cytosol)
   Genes: 765112.3.1952_5.peg or 765112.3.688_5.peg

9. thiaminase, EC 3.5.99.2
   H2O + Thiamin → 4-Amino-5-hydroxymethyl-2-methylpyrimidine + 4-Methyl-5-(2-hydroxyethyl)-thiazole + H+  (cytosol)
   Genes: WP_002513215.1 or HMPREF9610_RS00400

10. hydroxyethylthiazole kinase, EC 2.7.1.50
   4-Methyl-5-(2-hydroxyethyl)-thiazole + ATP → 4-Methyl-5-(2-phosphoethyl)-thiazole + ADP + H+  (cytosol)
   Genes: HMPREF9610_RS07775 or WP_002517956.1

11. Glycine oxidase, EC 1.4.3.19
   Glycine + O2 → Hydrogen peroxide + Iminoglycine  (cytosol)
   Genes: 765112.3.2368.peg

12. Thiazole synthase
   1-deoxy-D-xylulose 5-phosphate + Iminoglycine + Thiocarboxy-[ThiS protein] ⇌ 2-[(2R,5Z)-2-Carboxy-4-methylthiazol-5(2H)-ylidene]ethyl phosphate + 2 H2O + H+ + [ThiS protein]  (cytosol)
   Genes: 765112.3.2366.peg

13. Glycine oxidase, EC 1.4.3.19, 1.4.3.3
   Glycine + H2O + O2 → glyoxylate + Hydrogen peroxide + Ammonium  (cytosol)
   Genes: HMPREF9610_RS00165 or WP_075260410.1

14. thiazole phosphate synthesis
   ATP + L-cysteine + 1-deoxy-D-xylulose 5-phosphate + L-tyrosine → 4-Hydroxy-benzyl alcohol + 4-Methyl-5-(2-phosphoethyl)-thiazole + L-alanine + AMP + CO2 + H2O + H+ + Diphosphate  (cytosol)
   Genes: unknown genes and (HMPREF9610_RS08905 or WP_002516976.1) and HMPREF9610_RS00180 and unknown gene and HMPREF9610_RS00175

Genes: 765112.3.2366.peg, 765112.3.2368.peg, HMPREF9610_RS00165, WP_075260410.1, HMPREF9610_RS07775, WP_002517956.1, HMPREF9610_RS0111505, 765112.3.1577_18.peg, 765112.3.1950_18.peg, WP_032497236.1, HMPREF9610_RS08905, WP_002516976.1, HMPREF9610_RS00180, HMPREF9610_RS00175, WP_002516658.1, WP_002513215.1, HMPREF9610_RS00400, HMPREF9610_RS10035, WP_002515338.1, HMPREF9610_RS02100, HMPREF9610_RS07780, 765112.3.1952_5.peg, 765112.3.688_5.peg

Subsystem: Thiamine metabolism